Beta oxidation of even-chain fatty acids (peroxisomal) in Homo sapiens
Subsystem of UO_31 (SysBioChalmers/EnzymeConstrained_humanModels), a genome-scale metabolic model of Homo sapiens. It holds 48 reactions and 9 genes.

reaction | equation | compartment | EC | gene rule | PMID
HMR_3053: HMR 3053 | 12,15,18,21-tetracosatetraenoyl-CoA + 11 CoA + 11 H2O + 11 NAD+ + 7 O2 -> 12 acetyl-CoA + 11 H+ + 7 H2O2 + 11 NADH | peroxisome | - | - | -
HMR_3057: Acyl Coenzyme A Oxidase | hexacosanoyl-CoA + O2 -> (2E)-hexacosenoyl-CoA + H2O2 | peroxisome | 1.3.3.6 | ACOX3 or ACOX1 | 7876265, 17458872
HMR_3058: Enoyl Coenzyme A Hydratase | (2E)-hexacosenoyl-CoA + H2O -> 3-hydroxyhexacosanoyl-CoA | peroxisome | 4.2.1.17 | HADHA and EHHADH and ECI1 and ECI2 | 16385454, 8902629, 9089413
HMR_3059: 3-Hydroxyacyl Coenzyme A Dehydrogenase | 3-hydroxyhexacosanoyl-CoA + NAD+ -> 3-oxohexacosanoyl-CoA + H+ + NADH | peroxisome | 1.1.1.35, 1.1.1.211 | ACAA1 and EHHADH and HSD17B4 | 16385454, 8902629, 9089413
HMR_3060 | 3-oxohexacosanoyl-CoA + CoA -> acetyl-CoA + tetracosanoyl-CoA | peroxisome | 2.3.1.16 | ACAA1 and MYO5B | 1679347
HMR_3062: Acyl Coenzyme A Oxidase | O2 + tetracosanoyl-CoA -> (2E)-tetracosenoyl-CoA + H2O2 | peroxisome | 1.3.3.6 | ACOX3 or ACOX1 | -
HMR_3063: Enoyl Coenzyme A Hydratase | (2E)-tetracosenoyl-CoA + H2O -> 3-hydroxytetracosanoyl-CoA | peroxisome | 4.2.1.17 | HADHA and EHHADH and ECI1 and ECI2 | -
HMR_3064: 3-Hydroxyacyl Coenzyme A Dehydrogenase | 3-hydroxytetracosanoyl-CoA + NAD+ -> 3-oxotetracosanoyl-CoA + H+ + NADH | peroxisome | 1.1.1.35, 1.1.1.211 | ACAA1 and EHHADH and HSD17B4 | -
HMR_3065: Acetyl Coenzyme A C-Acyltransferase | 3-oxotetracosanoyl-CoA + CoA -> acetyl-CoA + docosanoyl-CoA | peroxisome | 2.3.1.16 | ACAA1 and MYO5B | -
HMR_3066: Acyl Coenzyme A Oxidase | docosanoyl-CoA + O2 -> (2E)-docosenoyl-CoA + H2O2 | peroxisome | 1.3.3.6 | ACOX3 or ACOX1 | -
HMR_3067: Enoyl Coenzyme A Hydratase | (2E)-docosenoyl-CoA + H2O -> 3-hydroxydocosanoyl-CoA | peroxisome | 4.2.1.17 | HADHA and EHHADH and ECI1 and ECI2 | -
HMR_3068: 3-Hydroxyacyl Coenzyme A Dehydrogenase | 3-hydroxydocosanoyl-CoA + NAD+ -> 3-oxodocosanoyl-CoA + H+ + NADH | peroxisome | 1.1.1.35, 1.1.1.211 | ACAA1 and EHHADH and HSD17B4 | -
HMR_3069: Acetyl Coenzyme A C-Acyltransferase | 3-oxodocosanoyl-CoA + CoA -> acetyl-CoA + eicosanoyl-CoA | peroxisome | 2.3.1.16 | ACAA1 and MYO5B | -
HMR_3070: Acyl Coenzyme A Oxidase | eicosanoyl-CoA + O2 -> (2E)-eicosenoyl-CoA + H2O2 | peroxisome | 1.3.3.6 | ACOX3 or ACOX1 | -
HMR_3071: Enoyl Coenzyme A Hydratase | (2E)-eicosenoyl-CoA + H2O -> 3-hydroxyeicosanoyl-CoA | peroxisome | 4.2.1.17 | HADHA and EHHADH and ECI1 and ECI2 | -
HMR_3072: 3-Hydroxyacyl Coenzyme A Dehydrogenase | 3-hydroxyeicosanoyl-CoA + NAD+ -> 3-oxoeicosanoyl-CoA + H+ + NADH | peroxisome | 1.1.1.35, 1.1.1.211 | ACAA1 and EHHADH and HSD17B4 | -
HMR_3073: Acetyl Coenzyme A C-Acyltransferase | 3-oxoeicosanoyl-CoA + CoA -> acetyl-CoA + stearoyl-CoA | peroxisome | 2.3.1.16 | ACAA1 and MYO5B | -
HMR_3074 | O2 + stearoyl-CoA -> (2E)-octadecenoyl-CoA + H2O2 | peroxisome | 1.3.3.6 | ACOX3 or ACOX1 | -
HMR_3075: Enoyl Coenzyme A Hydratase | (2E)-octadecenoyl-CoA + H2O -> 3-hydroxyoctadecanoyl-CoA | peroxisome | 4.2.1.17 | HADHA and EHHADH and ECI1 and ECI2 | -
HMR_3076: 3-Hydroxyacyl Coenzyme A Dehydrogenase | 3-hydroxyoctadecanoyl-CoA + NAD+ -> 3-oxooctadecanoyl-CoA + H+ + NADH | peroxisome | 1.1.1.35, 1.1.1.211 | ACAA1 and EHHADH and HSD17B4 | -
HMR_3077 | 3-oxooctadecanoyl-CoA + CoA -> acetyl-CoA + palmitoyl-CoA | peroxisome | 2.3.1.16 | ACAA1 and MYO5B | -
HMR_3078 | O2 + palmitoyl-CoA -> (2E)-hexadecenoyl-CoA + H2O2 | peroxisome | 1.3.3.6 | ACOX3 or ACOX1 | 17603022, 6240978, 7876265
HMR_3079 | (2E)-hexadecenoyl-CoA + H2O -> (S)-3-hydroxyhexadecanoyl-CoA | peroxisome | 4.2.1.17 | HADHA and EHHADH and ECI1 and ECI2 | 8012501, 8188243
HMR_3080 | (S)-3-hydroxyhexadecanoyl-CoA + NAD+ -> 3-oxopalmitoyl-CoA + H+ + NADH | peroxisome | 1.1.1.35, 1.1.1.211 | ACAA1 and EHHADH and HSD17B4 | 10231530, 10329704, 1550553, 1651711, 7150615, 8188243, 8687463, 9553139
HMR_3081 | 3-oxopalmitoyl-CoA + CoA -> acetyl-CoA + myristoyl-CoA | peroxisome | 2.3.1.16 | ACAA1 and MYO5B | 10706581, 1121274, 1679347, 3194209, 6378901, 8241273
HMR_3082 | myristoyl-CoA + O2 -> (2E)-tetradecenoyl-CoA + H2O2 | peroxisome | 1.3.3.6 | ACOX3 or ACOX1 | 17603022, 6240978, 7876265
HMR_3083 | (2E)-tetradecenoyl-CoA + H2O -> (S)-3-hydroxytetradecanoyl-CoA | peroxisome | 4.2.1.17 | HADHA and EHHADH and ECI1 and ECI2 | 8012501, 8188243
HMR_3084 | (S)-3-hydroxytetradecanoyl-CoA + NAD+ -> 3-oxotetradecanoyl-CoA + H+ + NADH | peroxisome | 1.1.1.35, 1.1.1.211 | ACAA1 and EHHADH and HSD17B4 | 10231530, 10329704, 1550553, 1651711, 7150615, 8188243, 8687463, 9553139
HMR_3085 | 3-oxotetradecanoyl-CoA + CoA -> acetyl-CoA + lauroyl-CoA | peroxisome | 2.3.1.16 | ACAA1 and MYO5B | 1121274, 1679347, 3194209, 6378901, 8241273
HMR_3086 | lauroyl-CoA + O2 -> (2E)-dodecenoyl-CoA + H2O2 | peroxisome | 1.3.3.6 | ACOX3 or ACOX1 | 17603022, 6240978, 7876265
HMR_3087 | (2E)-dodecenoyl-CoA + H2O -> (S)-3-hydroxydodecanoyl-CoA | peroxisome | 4.2.1.17 | HADHA and EHHADH and ECI1 and ECI2 | 8012501, 8188243
HMR_3088 | (S)-3-hydroxydodecanoyl-CoA + NAD+ -> 3-oxododecanoyl-CoA + H+ + NADH | peroxisome | 1.1.1.35, 1.1.1.211 | ACAA1 and EHHADH and HSD17B4 | 10231530, 10329704, 1550553, 1651711, 7150615, 8188243, 8687463, 9553139
HMR_3089 | 3-oxododecanoyl-CoA + CoA -> acetyl-CoA + decanoyl-CoA | peroxisome | 2.3.1.16 | ACAA1 and MYO5B | 1121274, 1679347, 3194209, 6378901, 8241273
HMR_3090 | decanoyl-CoA + O2 -> (2E)-decenoyl-CoA + H2O2 | peroxisome | 1.3.3.6 | ACOX3 or ACOX1 | 17603022, 6240978, 7876265
HMR_3091 | (2E)-decenoyl-CoA + H2O -> (S)-hydroxydecanoyl-CoA | peroxisome | 4.2.1.17 | HADHA and EHHADH and ECI1 and ECI2 | 8012501, 8188243
HMR_3092 | (S)-hydroxydecanoyl-CoA + NAD+ -> 3-oxodecanoyl-CoA + H+ + NADH | peroxisome | 1.1.1.35, 1.1.1.211 | ACAA1 and EHHADH and HSD17B4 | 10231530, 10329704, 1550553, 1651711, 7150615, 8188243, 8687463, 9553139
HMR_3093 | 3-oxodecanoyl-CoA + CoA -> acetyl-CoA + octanoyl-CoA | peroxisome | 2.3.1.16 | ACAA1 and MYO5B | 1121274, 1679347, 3194209, 6378901, 8241273
HMR_3094: Acyl Coenzyme A Oxidase | O2 + octanoyl-CoA -> (2E)-octenoyl-CoA + H2O2 | peroxisome | 1.3.3.6 | ACOX3 or ACOX1 | 13295225, 3597357
HMR_3095: Enoyl Coenzyme A Hydratase | (2E)-octenoyl-CoA + H2O -> (S)-hydroxyoctanoyl-CoA | peroxisome | 4.2.1.17 | HADHA and EHHADH and ECI1 and ECI2 | 8012501, 8188243, 13295248
HMR_3096: 3-Hydroxyacyl Coenzyme A Dehydrogenase | (S)-hydroxyoctanoyl-CoA + NAD+ -> 3-oxooctanoyl-CoA + H+ + NADH | peroxisome | 1.1.1.35, 1.1.1.211 | ACAA1 and EHHADH and HSD17B4 | 10231530, 10329704, 1550553, 1651711, 7150615, 8188243, 8687463, 9553139
HMR_3097: Acetyl Coenzyme A C-Acyltransferase | 3-oxooctanoyl-CoA + CoA -> acetyl-CoA + hexanoyl-CoA | peroxisome | 2.3.1.16 | ACAA1 and MYO5B | 1121274, 1679347, 3194209, 6378901, 8241273, 1550553
HMR_3098: Acyl Coenzyme A Oxidase | hexanoyl-CoA + O2 -> (2E)-hexenoyl-CoA + H2O2 | peroxisome | 1.3.3.6 | ACOX3 or ACOX1 | 13295225, 3597357
HMR_3099: Enoyl Coenzyme A Hydratase | (2E)-hexenoyl-CoA + H2O -> (S)-hydroxyhexanoyl-CoA | peroxisome | 4.2.1.17 | HADHA and EHHADH and ECI1 and ECI2 | 8012501, 8188243
HMR_3100: 3-Hydroxyacyl Coenzyme A Dehydrogenase | (S)-hydroxyhexanoyl-CoA + NAD+ -> 3-oxohexanoyl-CoA + H+ + NADH | peroxisome | 1.1.1.35, 1.1.1.211 | ACAA1 and EHHADH and HSD17B4 | 10231530, 10329704, 1550553, 1651711, 7150615, 8188243, 8687463, 9553139
HMR_3101: Acetyl Coenzyme A C-Acyltransferase | 3-oxohexanoyl-CoA + CoA -> acetyl-CoA + butyryl-CoA | peroxisome | 2.3.1.16 | ACAA1 and MYO5B | 10806397, 1121274, 1679347, 1735445, 1979337, 2048733, 3194209, 6378901, 8241273, 1550553
HMR_3102: Acyl Coenzyme A Oxidase | butyryl-CoA + O2 -> crotonyl-CoA + H2O2 | peroxisome | 1.3.3.6 | ACOX3 or ACOX1 | 13295225, 3597357
HMR_3103 | crotonyl-CoA + H2O -> (S)-3-hydroxybutyryl-CoA | peroxisome | 4.2.1.17 | HADHA and EHHADH and ECI1 and ECI2 | 1735445, 8012501, 8188243, 13295248
HMR_3104 | (S)-3-hydroxybutyryl-CoA + NAD+ -> acetoacetyl-CoA + H+ + NADH | peroxisome | 1.1.1.35, 1.1.1.211 | ACAA1 and EHHADH and HSD17B4 | 10231530, 10329704, 1651711, 1735445, 6773478, 7150615, 8188243, 8687463, 9553139

Genes: ACOX3, ACOX1, HADHA, EHHADH, ECI1, ECI2, ACAA1, HSD17B4, MYO5B